methylaspartate cycle in Streptococcus anginosus C238
Subsystem of Generated by homology with MetaCyc database (JunGeng/Microbiota-D3), a genome-scale metabolic model of Streptococcus anginosus C238. It holds 3 reactions and 2 genes.

1. citrate synthase (CITSYN-RXN), EC 2.3.3.16, 2.3.3.1
   acetyl-CoA + oxaloacetate + H2O => citrate + CoA + H+  (system)
   Genes: WP_003034276.1

2. citrate hydro-lyase;citrate dehydratase;citrate hydro-lyase (cis-aconitate-forming);aconitase;aconitate hydratase;Cytoplasmic aconitate hydratase (ACONITATEDEHYDR-RXN)
   citrate <=> cis-aconitate + H2O  (system)
   Genes: WP_020999511.1

3. D-threo-isocitrate hydro-lyase (cis-aconitate-forming);aconitate hydratase;aconitase (ACONITATEHYDR-RXN)
   cis-aconitate + H2O <=> D-threo-isocitrate  (system)
   Genes: WP_020999511.1

Genes: WP_003034276.1, WP_020999511.1